A KEGG organism pathway
Organism: Streptococcus pneumoniae CGSP14 (serotype 14) (Prokaryotes > Bacteria > Bacilli > Streptococcus)
Projected from a reference pathway through KEGG orthologs, so not all of it need apply to this organism.

Reaction sequence 1 (genes listed for only part of it)
1) D-Glucose 1-phosphate => UDP-glucose. UTP + D-Glucose 1-phosphate <=> Diphosphate + UDP-glucose (R00289, EC 2.7.7.9). Catalysed by UTP--glucose-1-phosphate uridylyltransferase: galU (SPCG_2058).
2) UDP-glucose => Amylose. Reaction R00292. No gene is listed for this step.
3) From the substrate of step 1: D-Glucose 1-phosphate => ADP-glucose. ATP + D-Glucose 1-phosphate <=> Diphosphate + ADP-glucose (R00948, EC 2.7.7.27). Catalysed by glucose-1-phosphate adenylyltransferase: glgD (SPCG_1157), glgC (SPCG_1158).
4) ADP-glucose => Amylose. ADP-glucose + Amylose <=> ADP + Amylose (R02421, EC 2.4.1.21). Catalysed by starch synthase: glgA (SPCG_1156).
5) Amylose <=> Starch (R02110, EC 2.4.1.18). Catalysed by 1,4-alpha-glucan branching enzyme: glgB (SPCG_1159).

Reaction sequence 2
1) Starch => D-Glucose 1-phosphate. Starch + Orthophosphate <=> Amylose + D-Glucose 1-phosphate (R02111, EC 2.4.1.1). Catalysed by glycogen phosphorylase: malP (SPCG_2070); 4-alpha-glucanotransferase: malM (SPCG_2071); pullulanase: pulI (SPCG_1162).
2) D-Glucose 1-phosphate <=> D-Glucose 6-phosphate (R08639, EC 5.4.2.2). Catalysed by phosphoglucomutase: pgm (SPCG_1481).

Further reactions
D-Glucose => D-Glucose 6-phosphate. ATP + D-Glucose <=> ADP + D-Glucose 6-phosphate (R00299, EC 2.7.1.2). Catalysed by glucokinase: glcK (SPCG_0624).
D-Glucose 6-phosphate <=> D-Fructose 6-phosphate (R00771, EC 5.3.1.9). Catalysed by glucose-6-phosphate isomerase: gpi (SPCG_2037).
alpha,alpha'-Trehalose 6-phosphate => D-Glucose + D-Glucose 6-phosphate. H2O + alpha,alpha'-Trehalose 6-phosphate <=> D-Glucose + D-Glucose 6-phosphate (R00837, EC 3.2.1.93). Catalysed by trehalose-6-phosphate hydrolase: dexS (SPCG_1856).
alpha,alpha-Trehalose => alpha,alpha'-Trehalose 6-phosphate. alpha,alpha-Trehalose + Protein N(pi)-phospho-L-histidine <=> alpha,alpha'-Trehalose 6-phosphate + Protein histidine (R02780, EC 2.7.1.201). Catalysed by trehalose PTS system EIIBC or EIIBCA component: treP (SPCG_1857).
Cellobiose => D-Glucose. Cellobiose + H2O <=> 2 D-Glucose (R00306, EC 3.2.1.21). Catalysed by beta-glucosidase: SPCG_1987.
Cellobiose => 6-Phospho-beta-D-glucosyl-(1,4)-D-glucose. Protein N(pi)-phospho-L-histidine + Cellobiose <=> Protein histidine + 6-Phospho-beta-D-glucosyl-(1,4)-D-glucose (R11172, EC 2.7.1.205). Catalysed by cellobiose PTS system EIIA component: SPCG_0259, SPCG_0316, SPCG_1787, SPCG_1990; cellobiose PTS system EIIB component: SPCG_0260, SPCG_0314, SPCG_1788, SPCG_1989; cellobiose PTS system EIIC component: SPCG_0261, SPCG_0318, SPCG_1786, SPCG_1790, SPCG_1988.
6-Phospho-beta-D-glucosyl-(1,4)-D-glucose => D-Glucose 6-phosphate + D-Glucose. 6-Phospho-beta-D-glucosyl-(1,4)-D-glucose + H2O <=> D-Glucose + D-Glucose 6-phosphate (R00839, EC 3.2.1.86). Catalysed by 6-phospho-beta-glucosidase: SPCG_0275, bglA (SPCG_0312), SPCG_0544.
Cellodextrin => Cellobiose + D-Glucose. Cellodextrin + (n-2) H2O <=> (n-2) D-Glucose + Cellobiose (R02887, EC 3.2.1.21). Catalysed by beta-glucosidase: SPCG_1987.
Starch <=> Dextrin + Maltose (R02112, EC 3.2.1.1, 3.2.1.133). Catalysed by alpha-amylase: amy (SPCG_1371); cyclomaltodextrinase / maltogenic alpha-amylase / neopullulanase: nplT (SPCG_1026).
Maltose => Maltose 6'-phosphate. Protein N(pi)-phospho-L-histidine + Maltose <=> Protein histidine + Maltose 6'-phosphate (R04111, EC 2.7.1.208). Catalysed by maltose PTS system EIICB or EIICBA component: ptsG (SPCG_0708).
Maltose 6'-phosphate => Maltose. Maltose 6'-phosphate + H2O <=> Maltose + Orthophosphate (R10486, EC 3.1.3.90). Catalysed by maltose 6'-phosphate phosphatase: SPCG_0710.
Maltose => D-Glucose + Amylose. Amylose + n D-Glucose <=> n Maltose (R05196, EC 2.4.1.25). Catalysed by 4-alpha-glucanotransferase: malM.
Cyclomaltodextrin => Maltodextrin. Cyclomaltodextrin + H2O <=> Maltodextrin (R03122, EC 3.2.1.54). Catalysed by cyclomaltodextrinase / maltogenic alpha-amylase / neopullulanase: nplT.
Maltodextrin => Maltose. Maltodextrin + H2O <=> Maltose (R11262, EC 3.2.1.1, 3.2.1.133). Catalysed by alpha-amylase: amy; cyclomaltodextrinase / maltogenic alpha-amylase / neopullulanase: nplT.
Sucrose => D-Glucose + D-Fructose. Sucrose + H2O <=> D-Fructose + D-Glucose (R00801, EC 3.2.1.26). Catalysed by beta-fructofuranosidase: scrB (SPCG_1696), sacA (SPCG_1772).
D-Fructose => D-Fructose 6-phosphate. ATP + D-Fructose <=> ADP + D-Fructose 6-phosphate (R00760, EC 2.7.1.4). Catalysed by fructokinase: scrK (SPCG_1693).
Sucrose <=> D-Fructose + D-Glucose 1-phosphate. Sucrose + Orthophosphate <=> D-Fructose + D-Glucose 1-phosphate (R00803, EC 2.4.1.7). Catalysed by sucrose phosphorylase: SPCG_1867.
Sucrose => Sucrose 6-phosphate. Sucrose + Protein N(pi)-phospho-L-histidine <=> Sucrose 6-phosphate + Protein histidine (R00811, EC 2.7.1.211). Catalysed by sucrose PTS system EIIBCA or EIIBC component: scrA (SPCG_1694).
Sucrose 6-phosphate => D-Fructose + D-Glucose 6-phosphate. Sucrose 6-phosphate + H2O <=> D-Fructose + D-Glucose 6-phosphate (R03921, EC 3.2.1.26). Catalysed by beta-fructofuranosidase: scrB, sacA.
beta-D-Glucoside => D-Glucose. beta-D-Glucoside + H2O <=> D-Glucose + ROH (R03527, EC 3.2.1.21). Catalysed by beta-glucosidase: SPCG_1987.

Name of this pathway: Starch and sucrose metabolism - Streptococcus pneumoniae CGSP14 (serotype 14)
KEGG pathway spw00500
Class: Metabolism > Carbohydrate metabolism

Modules complete in this genome
Glycogen degradation, glycogen => glucose-6P (M00855)
Glycogen biosynthesis, glucose-1P => glycogen/starch (M00854)
